One subsystem of iJM658 (AndrasHartmann/OptPipe), a genome-scale metabolic model of an organism or community that the file does not name: 15 reactions.
The model file names no subsystems; reactions are grouped by the subsystem or pathway that their identifiers have in BiGG, VMH, KEGG or MetaCyc, so a group may be only a fragment of its pathway.

- ATP + Acetyl-CoA + HCO3- => ADP + H+ + Orthophosphate + Malonyl-CoA in the cytoplasm. acetyl-CoA carboxylase, no gene assigned.
- Acyl-carrier protein + Malonyl-CoA <=> CoA + Malonyl-[ACP] in the cytoplasm. [acyl-carrier-protein] S-malonyltransferase (mdcH), no gene assigned.
- H+ + NADPH + (2E)-Tetradecenoyl-[acp] => NADP+ + Tetradecanoyl-[acp] in the cytoplasm. Tetradecanoyl-[acyl-carrier protein]:malonyl-CoA (EC 1.3.1.10, 2.3.1.85), no gene assigned.
- H+ + NADPH + (2E)-Decenoyl-[acp] => NADP+ + Decanoyl-[acp] in the cytoplasm. Decanoyl-[acyl-carrier protein]:malonyl-CoA (EC 1.3.1.10, 2.3.1.85), no gene assigned.
- NADP+ + D-3-Hydroxyhexanoyl-[acp] <=> H+ + NADPH + 3-Oxohexanoyl-[acp] in the cytoplasm. (3R)-3-Hydroxyhexanoyl-[acyl-carrier-protein]:NADP+ oxidoreductase, no gene assigned.
- CoA + Hexadecanoyl-[acp] <=> Acyl-carrier protein + palmitoyl-CoA(n-C16:0 CoA) in the cytoplasm. hexadecanoyl-ACP:[acyl-carrier-protein] transferase, no gene assigned.
- Acetyl-CoA + Acyl-carrier protein => CoA + Acetyl-[ACP] in the cytoplasm. 3-oxoacyl-[acyl-carrier-protein] synthase III (fabH), no gene assigned.
- NADP+ + D-3-Hydroxydodecanoyl-[acp] <=> H+ + NADPH + 3-oxododecanoyl-acp in the cytoplasm. (3R)-3-Hydroxydodecanoyl-[acyl-carrier-protein]:NADP+ oxidoreductase, no gene assigned.
- NADP+ + R-3-hydroxypalmitoyl-acyl-carrierprotein- <=> H+ + NADPH + 3-oxohexadecanoyl-acp in the cytoplasm. (3R)-3-Hydroxypalmitoyl-[acyl-carrier-protein]:NADP+ oxidoreductase, no gene assigned.
- H+ + NADPH + (2E)-Dodecenoyl-[acp] => NADP+ + Dodecanoyl-[acyl-carrier protein] in the cytoplasm. Dodecanoyl-[acyl-carrier protein]: malonyl-CoA (EC 1.3.1.10, 1.3.1.39, 2.3.1.85), no gene assigned.
- H+ + NADPH + But-2-enoyl-[acyl-carrier protein] => NADP+ + Butyryl-ACP in the cytoplasm. Butyryl-[acyl-carrier protein]:malonyl-CoA (EC 1.3.1.10), no gene assigned.
- NADP+ + (R)-3-Hydroxybutanoyl-[acyl-carrier protein] <=> H+ + NADPH + Acetoacetyl-ACP in the cytoplasm. (3R)-3-Hydroxybutanoyl-[acyl-carrier protein]:NADP+ oxidoreductase, no gene assigned.
- NADP+ + (R)-3-Hydroxydecanoyl-[acyl-carrier protein] <=> H+ + NADPH + 3-oxodecanoyl-acp in the cytoplasm. (3R)-3-Hydroxydecanoyl-[acyl-carrier-protein]:NADP+ oxidoreductase, no gene assigned.
- H+ + NADPH + (2E)-Hexenoyl-[acp] => NADP+ + Hexanoyl-ACP in the cytoplasm. Hexanoyl-[acyl-carrier protein]:oxoacyl- and enoyl-reducing and (EC 1.3.1.10, 1.3.1.39, 2.3.1.85), no gene assigned.
- NADP+ + 12-methyl-3-oxo-tetra-decanoyl-ACP <=> H+ + NADPH + 3-oxotetradecanoyl-acp in the cytoplasm. (3R)-3-Hydroxytetradecanoyl-[acyl-carrier-protein]:NADP+, no gene assigned.

Subsystem: Fatty acid biosynthesis